Biotin metabolism in Bacillus cereus AH1271
Subsystem of AGORA2 Bacillus cereus AH1271, a genome-scale metabolic model of Bacillus cereus AH1271, version 2.01. It holds 20 reactions and 14 genes.

reaction | equation | compartment | EC | gene rule | PMID
8-amino-7-oxononanoate synthase | L-alanine + H+ + Pimeloyl-CoA <=> 8-Amino-7-oxononanoate + CO2 + CoA | cytosol | 2.3.1.47 | - | -
adenosylmethionine-8-amino-7-oxononanoate transaminase | 8-Amino-7-oxononanoate + S-Adenosyl-L-methionine <=> S-Adenosyl-4-methylthio-2-oxobutanoate + 7,8-Diaminononanoate | cytosol | 2.6.1.62 | 526992.3.1521.peg or 526992.3.5076.peg | -
dethiobiotin synthase | ATP + CO2 + 7,8-Diaminononanoate => ADP + Dethiobiotin + 3 H+ + phosphate | cytosol | 6.3.3.3 | 526992.3.1522.peg | -
Biotin synthase | S-Adenosyl-L-methionine + Dethiobiotin + Sulfur => Biotin + 5-Deoxyadenosine + H+ + L-methionine | cytosol | 2.8.1.6 | 526992.3.1526.peg | -
Biotin-amide amidohydrolase | Biotin amide + H2O <=> Biotin + Ammonium | cytosol | - | BCERE0028_RS02120 or WP_000436668.1 or BCERE0028_RS10660 or WP_001071196.1 | -
Biotin-[Acetyl Coenzyme A-Carboxylase] Ligase | ATP + Biotin + H+ => Biotinyl-5-AMP + Diphosphate | cytosol | 6.2.1.11, 6.3.4.10, 6.3.4.11, 6.3.4.15, 6.3.4.9 | WP_000486724.1 | -
biotin-[acetyl-CoA-carboxylase] ligase, irreversible | Biotinyl-5-AMP + Diphosphate => ATP + Biotin + H+ | cytosol | 6.2.1.11, 6.3.4.9, 6.3.4.10, 6.3.4.11, 6.3.4.15 | WP_000486724.1 | -
Holocarboxylase Synthestase (Biotin Protein Ligase) | Apocarboxylase (Lys residue) + Biotinyl-5-AMP => AMP + Holocarboxylase (biotin covalent bound to Lys residue of apoC) + H+ | cytosol | - | WP_000486724.1 | -
biotin-carboxyl-carrier-protein:carbon-dioxide ligase (ADP-forming) | Holocarboxylase (biotin covalent bound to Lys residue of apoC) + ATP + Bicarbonate => ADP + Carboxybiotin-carboxyl-carrier protein + H+ + phosphate | cytosol | - | (unknown gene and BCERE0028_RS07185 and BCERE0028_RS19395 and BCERE0028_RS19400) or WP_000196808.1 | -
Biotinidase (Biotin) | Biocytin + H2O => Biotin + L-lysine | cytosol | 3.5.1.12 | WP_001071196.1 or BCERE0028_RS10660 or WP_000436668.1 or BCERE0028_RS02120 | -
Malonyl-CoA methyltransferase BioC | S-Adenosyl-L-methionine + Malonyl-CoA => S-Adenosyl-L-homocysteine + Malonyl-CoA methyl ester | cytosol | 2.1.1.197 | - | -
Malonyl-CoA condensation catalyzed by FabH | H+ + Malonyl-[acyl-carrier protein] + Malonyl-CoA methyl ester => 3-ketoglutaryl-ACP methyl ester + CO2 + CoA | cytosol | - | - | -
3-ketoacyl-ACP-reductase (FabG) | 3-ketoglutaryl-ACP methyl ester + H+ + NADPH => 3-hydroxyglutaryl-ACP methyl ester + NADP+ | cytosol | - | - | -
3-hydroxyacyl-ACP-dehydratase (FabZ) | 3-hydroxyglutaryl-ACP methyl ester => Enoylglutaryl-ACP methyl ester + H2O | cytosol | - | - | -
Enoyl-ACP-reductase (FabI) | Enoylglutaryl-ACP methyl ester + H+ + NADPH => Glutaryl-ACP methyl ester + NADP+ | cytosol | - | - | -
Glutaryl-ACP condensation catalyzed by FabB or FabF | Glutaryl-ACP methyl ester + H+ + Malonyl-[acyl-carrier protein] => 3-ketopimeloyl-ACP methyl ester + acyl carrier protein + CO2 | cytosol | - | - | -
3-ketoacyl-ACP-reductase (FabG) | 3-ketopimeloyl-ACP methyl ester + H+ + NADPH => 3-hydroxypimeloyl-ACP methyl ester + NADP+ | cytosol | - | - | -
3-hydroxyacyl-ACP-dehydratase (FabZ) | 3-hydroxypimeloyl-ACP methyl ester => Enoylpimeloyl-ACP methyl ester + H2O | cytosol | - | - | -
Enoyl-ACP-reductase (FabI) | Enoylpimeloyl-ACP methyl ester + H+ + NADPH => NADP+ + Pimeloyl-ACP methyl ester | cytosol | - | - | -
Cleavage of ester from pimeloyl-ACP methyl ester (BioH) | H2O + Pimeloyl-ACP methyl ester => H+ + methanol + Pimeloyl-ACP | cytosol | 3.1.1.85 | 526992.3.1524_4.peg | -